One subsystem of SRR9219897.asm1 (Gibbons-Lab/2021_microbiome_course_data), a genome-scale metabolic model of an organism or community that the file does not name: 24 reactions and 28 genes.
The model file names no subsystems; reactions are grouped by the subsystem or pathway that their identifiers have in BiGG, VMH, KEGG or MetaCyc, so a group may be only a fragment of its pathway.

1. Amidase, EC 3.5.1.11, 3.5.1.4
   H2O + 2 Phenylacetamide -> Ammonium + Phenylacetic acid  (cytosol)
   Genes: k141_1303_22 or k141_952_36
   KEGG R02540; MetaNetX MNXR95813

2. 3-deoxy-D-arabino-heptulosonate 7-phosphate synthetase, EC 2.5.1.54
   D-Erythrose 4-phosphate + H2O + Phosphoenolpyruvate -> 2-Dehydro-3-deoxy-D-arabino-heptonate 7-phosphate + Phosphate  (cytosol)
   Genes: k141_1359_28 or k141_1560_6
   Rhea 14717, 14718; KEGG R01826; MetaNetX MNXR97218

3. 3-dehydroquinate synthase, EC 4.2.3.4
   2-Dehydro-3-deoxy-D-arabino-heptonate 7-phosphate -> 3-Dehydroquinate + Phosphate  (cytosol)
   Genes: k141_1359_29
   Rhea 21968, 21969; KEGG R03083; MetaNetX MNXR97447

4. 3-dehydroquinate dehydratase, irreversible, EC 4.2.1.10
   3-Dehydroquinate -> 3-Dehydroshikimate + H2O  (cytosol)
   Genes: k141_1359_29 or k141_1407_5 or k141_239_22 or k141_678_62
   Rhea 21096, 21097; KEGG R03084; MetaNetX MNXR97449

5. Shikimate dehydrogenase, EC 1.1.1.25, 1.1.1.282
   3-Dehydroshikimate + H+ + NADPH <-> NADP+ + Shikimate  (cytosol)
   Genes: k141_1359_29 or k141_1560_7
   Rhea 17737, 17738; KEGG R02413; MetaNetX MNXR104378

6. Shikimate kinase, EC 2.7.1.71
   ATP + Shikimate -> ADP + H+ + Shikimate 5-phosphate  (cytosol)
   Genes: k141_1359_29 or k141_1359_33
   Rhea 13121, 13122; KEGG R02412; MetaNetX MNXR104379

7. 3-phosphoshikimate 1-carboxyvinyltransferase, EC 2.5.1.19
   Phosphoenolpyruvate + Shikimate 5-phosphate <-> 5-O-(1-Carboxyvinyl)-3-phosphoshikimate + Phosphate  (cytosol)
   Genes: k141_1359_29 or k141_1359_32
   Rhea 21256, 21257; KEGG R03460; MetaNetX MNXR103226

8. Chorismate synthase, EC 4.2.3.5
   5-O-(1-Carboxyvinyl)-3-phosphoshikimate -> Chorismate + Phosphate  (cytosol)
   Genes: k141_1359_30
   Rhea 21020, 21021; KEGG R01714; MetaNetX MNXR96709

9. Anthranilate synthase, EC 4.1.3.27
   Chorismate + L-Glutamine -> Anthranilate + L-Glutamate + H+ + Pyruvate  (cytosol)
   Genes: k141_1317_21 or k141_1317_22 or k141_1317_23 or (k141_1317_20 and k141_1317_23) or (k141_1317_21 and k141_1317_23) or (k141_1317_22 and k141_1317_23)
   Rhea 21732, 21733; KEGG R00986; MetaNetX MNXR95843

10. Anthranilate phosphoribosyltransferase, EC 2.4.2.18
   Anthranilate + 5-Phospho-alpha-D-ribose 1-diphosphate -> Diphosphate + N-(5-Phospho-D-ribosyl)anthranilate  (cytosol)
   Genes: k141_1317_21 or k141_1317_23
   Rhea 11768, 11769; KEGG R01073; MetaNetX MNXR95842

11. Phosphoribosylanthranilate isomerase (irreversible), EC 5.3.1.24
   N-(5-Phospho-D-ribosyl)anthranilate -> 1-(2-Carboxyphenylamino)-1-deoxy-D-ribulose 5-phosphate  (cytosol)
   Genes: k141_1317_19 or k141_1317_20
   Rhea 21540, 21541; KEGG R03509; MetaNetX MNXR103156

12. Indole-3-glycerol-phosphate synthase, EC 4.1.1.48
   1-(2-Carboxyphenylamino)-1-deoxy-D-ribulose 5-phosphate + H+ -> C'-(3-Indolyl)-glycerol 3-phosphate + CO2 + H2O  (cytosol)
   Genes: k141_1317_20
   Rhea 23476, 23477; KEGG R03508; MetaNetX MNXR100814

13. Tryptophan synthase (indoleglycerol phosphate), EC 4.2.1.20
   C'-(3-Indolyl)-glycerol 3-phosphate + L-Serine -> Glyceraldehyde 3-phosphate + H2O + L-Tryptophan  (cytosol)
   Genes: k141_1317_17 or k141_1317_18 or (k141_1317_17 and k141_1317_18)
   Rhea 10532, 10533; KEGG R02722; MetaNetX MNXR104343

14. Tryptophan synthase (indoleglycerol phosphate), EC 4.1.2.8, 4.2.1.20
   C'-(3-Indolyl)-glycerol 3-phosphate -> Glyceraldehyde 3-phosphate + Indole  (cytosol)
   Genes: k141_1317_17 or k141_1317_18 or (k141_1317_17 and k141_1317_18)
   Rhea 14081, 14082; KEGG R02340; MetaNetX MNXR99889

15. Tryptophan synthase (indole), EC 4.2.1.122, 4.2.1.20
   Indole + L-Serine -> H2O + L-Tryptophan  (cytosol)
   Genes: k141_1317_18 or (k141_1317_17 and k141_1317_18)
   Rhea 26434, 26435; KEGG R00674; MetaNetX MNXR104946

16. Phenylalanine transaminase, EC 2.6.1.1, 2.6.1.5, 2.6.1.57, 2.6.1.9
   2-Oxoglutarate + L-Phenylalanine <-> L-Glutamate + Phenylpyruvate  (cytosol)
   Genes: k141_1359_15 or k141_1511_18 or k141_1665_64 or k141_49_29 or k141_623_117 or k141_623_157
   Rhea 25152, 25153; KEGG R00694; MetaNetX MNXR126234

17. Tyrosine transaminase, EC 2.6.1.1, 2.6.1.5, 2.6.1.57, 2.6.1.9
   2-Oxoglutarate + L-Tyrosine <-> 3-(4-Hydroxyphenyl)pyruvate + L-Glutamate  (cytosol)
   Genes: k141_1359_15 or k141_1511_18 or k141_1665_64 or k141_49_29 or k141_623_117 or k141_623_157
   Rhea 15093, 15094; KEGG R00734; MetaNetX MNXR105000

18. Tyrosine transaminase  irreversible, EC 2.6.1.1, 2.6.1.5, 2.6.1.57, 2.6.1.9
   3-(4-Hydroxyphenyl)pyruvate + L-Glutamate -> 2-Oxoglutarate + L-Tyrosine  (cytosol)
   Genes: k141_49_29
   Rhea 15093, 15094; KEGG R00734; MetaNetX MNXR105000

19. Chorismate mutase, EC 5.4.99.5
   Chorismate -> Prephenate  (cytosol)
   Genes: k141_1359_28 or k141_1359_34 or k141_1560_6 or k141_271_31
   Rhea 13897, 13898; KEGG R01715; MetaNetX MNXR96708

20. Prephenate dehydrogenase, EC 1.3.1.12
   NAD+ + Prephenate -> 3-(4-Hydroxyphenyl)pyruvate + CO2 + NADH  (cytosol)
   Genes: k141_1359_31 or k141_1359_32
   Rhea 13869, 13870; KEGG R01728; MetaNetX MNXR103121

21. Prephenate dehydrogenase  NADP, EC 1.3.1.13
   NADP+ + Prephenate -> 3-(4-Hydroxyphenyl)pyruvate + CO2 + NADPH  (cytosol)
   Genes: k141_1359_31
   Rhea 21640, 21641; KEGG R01730; MetaNetX MNXR103122

22. Prephenate dehydratase, EC 4.2.1.51, 4.2.1.91
   H+ + Prephenate -> CO2 + H2O + Phenylpyruvate  (cytosol)
   Genes: k141_1359_34 or k141_271_31
   Rhea 21648, 21649; KEGG R01373; MetaNetX MNXR126086

23. Quinate dehydrogenase, EC 1.1.1.24, 1.1.1.282
   NAD+ + Quinate -> 3-Dehydroquinate + H+ + NADH  (cytosol)
   Genes: k141_1560_7
   Rhea 22364, 22365; KEGG R01872; MetaNetX MNXR103398

24. Quinate dehydrogenase (NADP)
   NADP+ + Quinate -> 3-Dehydroquinate + H+ + NADPH  (cytosol)
   Genes: k141_1560_7

Subsystem: Tyrosine, Tryptophan, and Phenylalanine Metabolism